One subsystem of output_orthofinder_from_HS (PaulineGHG/aucomana), a genome-scale metabolic model of an organism or community that the file does not name: 3 reactions and 5 genes.

1. glycine dehydrogenase (decarboxylating)
   glycine + H+ + a [glycine-cleavage complex H protein] N6-[(R)-lipoyl]-L-lysine ⇌ a [glycine-cleavage complex H protein] N6-aminomethyldihydrolipoyl-L-lysine + CO2  (cytosol)
   Genes: (c3484) or (c3483)

2. glycine cleavage system T protein
   a [glycine-cleavage complex H protein] N6-aminomethyldihydrolipoyl-L-lysine + a tetrahydrofolate ⇌ a [glycine-cleavage complex H protein] N6-dihydrolipoyl-L-lysine + a 5,10-methylenetetrahydrofolate + ammonium  (cytosol)
   Genes: (c3484) or (c3485)

3. glycine cleavage system H protein
   a [glycine-cleavage complex H protein] N6-dihydrolipoyl-L-lysine + NAD+ ⇌ a [glycine-cleavage complex H protein] N6-[(R)-lipoyl]-L-lysine + NADH + H+  (cytosol)
   Genes: (c0145) or (c3484) or (c0140)

Subsystem: glycine cleavage